Cardiolipin Biosynthesis CL(i-13:0/a-13:0/a-25:0/i-17:0) (SMP0055364, PW056281)

Organism: Homo sapiens
Category: Disease

Description:
Cardiolipin (CL) is an important component of the inner mitochondrial membrane where it constitutes about 20% of the total lipid composition. It is essential for the optimal function of numerous enzymes that are involved in mitochondrial energy metabolism. (Wikipedia) Cardiolipin biosynthesis occurs mainly in the mitochondria, but there also exists an alternative synthesis route for CDP-diacylglycerol that takes place in the endoplasmic reticulum. This second route may supplement this pathway. All membrane-localized enzymes are coloured dark green in the image. First, dihydroxyacetone phosphate (or glycerone phosphate) from glycolysis is used by the cytosolic enzyme glycerol-3-phosphate dehydrogenase [NAD(+)] to synthesize sn-glycerol 3-phosphate. Second, the mitochondrial outer membrane enzyme glycerol-3-phosphate acyltransferase esterifies an acyl-group to the sn-1 position of sn-glycerol 3-phosphate to form 1-acyl-sn-glycerol 3-phosphate (lysophosphatidic acid or LPA). Third, the enzyme 1-acyl-sn-glycerol-3-phosphate acyltransferase converts LPA into phosphatidic acid (PA or 1,2-diacyl-sn-glycerol 3-phosphate) by esterifying an acyl-group to the sn-2 position of the glycerol backbone. PA is then transferred to the inner mitochondrial membrane to continue cardiolipin synthesis. Fourth, magnesium-dependent phosphatidate cytidylyltransferase catalyzes the conversion of PA into CDP-diacylglycerol. Fifth, CDP-diacylglycerol--glycerol-3-phosphate 3-phosphatidyltransferase synthesizes phosphatidylglycerophosphate (PGP). Sixth, phosphatidylglycerophosphatase and protein-tyrosine phosphatase dephosphorylates PGP to form phosphatidylglycerol (PG). Last, cardiolipin synthase catalyzes the synthesis of cardiolipin by transferring a phosphatidyl group from a second CDP-diacylglycerol to PG. It requires a divalent metal cation cofactor. Newly synthesized cardiolipins undergo remodeling, a process carried out by the enzyme tafazzin. A mutated tafazzin gene disrupts this post-synthetic remodeling and causes Barth syndrome (BTHS), an X-linked human disease (PMID: 16973164). BTHS patients seem to lack acyl specificity and consequently, many potential cardiolipin species can exist (PMID: 16226238).

Reactions and transport:
1. NADH + Dihydroxyacetone phosphate + Hydrogen Ion => NAD + Glycerol 3-phosphate; catalyst: Glycerol-3-phosphate dehydrogenase [NAD(+)], cytoplasmic (GPD1)
2. Isotridecanoyl-CoA + Glycerol 3-phosphate => Coenzyme A + LPA(i-13:0/0:0); catalyst: Glycerol-3-phosphate acyltransferase 1, mitochondrial (GPAM)
3. Anteisotridecanoyl-CoA + LPA(i-13:0/0:0) => Coenzyme A + PA(i-13:0/a-13:0); catalyst: 1-acyl-sn-glycerol-3-phosphate acyltransferase epsilon (AGPAT5)
4. Cytidine triphosphate + PA(i-13:0/a-13:0) => CDP-DG(i-13:0/a-13:0) + Pyrophosphate; catalyst: Phosphatidate cytidylyltransferase 2 (CDS2); EC 2.7.7.41
5. CDP-DG(i-13:0/a-13:0) + Glycerol 3-phosphate => Cytidine monophosphate + PGP(i-13:0/a-13:0); catalyst: CDP-diacylglycerol--glycerol-3-phosphate 3-phosphatidyltransferase, mitochondrial (PGS1); EC 2.7.8.5
6. PGP(i-13:0/a-13:0) + Water => PG(i-13:0/a-13:0) + Phosphate; catalyst: Phosphatidylglycerophosphatase and protein-tyrosine phosphatase 1 (PTPMT1)
7. PG(i-13:0/a-13:0) + CDP-DG(a-25:0/i-17:0) => Cytidine monophosphate + CL(i-13:0/a-13:0/a-25:0/i-17:0); catalyst: Cardiolipin synthase (CRLS1)

Linked pathways:
Glycolysis via Dihydroxyacetone phosphate

Proteins:
Phosphatidate cytidylyltransferase 2 (CDS2, O95674); Cardiolipin synthase (CRLS1, Q9UJA2); CDP-diacylglycerol--glycerol-3-phosphate 3-phosphatidyltransferase, mitochondrial (PGS1, Q32NB8); Glycerol-3-phosphate acyltransferase 1, mitochondrial (GPAM, Q9HCL2); Glycerol-3-phosphate dehydrogenase [NAD(+)], cytoplasmic (GPD1, P21695); Phosphatidylglycerophosphatase and protein-tyrosine phosphatase 1 (PTPMT1, Q8WUK0); 1-acyl-sn-glycerol-3-phosphate acyltransferase epsilon (AGPAT5, Q9NUQ2)

Metabolites:
Anteisotridecanoyl-CoA; CDP-DG(a-25:0/i-17:0); CDP-DG(i-13:0/a-13:0); CL(i-13:0/a-13:0/a-25:0/i-17:0); Coenzyme A; Cytidine monophosphate; Cytidine triphosphate; Dihydroxyacetone phosphate; Glycerol 3-phosphate; Hydrogen Ion; Isotridecanoyl-CoA; LPA(i-13:0/0:0); NAD; NADH; PA(i-13:0/a-13:0); PG(i-13:0/a-13:0); PGP(i-13:0/a-13:0); Phosphate; Pyrophosphate; Water

References:
PMID 16678169, PMID 21173190, PMID 22409430, PMID 18238778, PMID 16460752, PMID 24549054, PMID 7772607, PMID 14702039, PMID 17974005